Roseibium_suaedae (AuReMe/HoloInteract): glycolysis III (from glucose)
Organism: Roseibium suaedae
10 reactions and 9 genes.

1. phosphopyruvate hydratase (2PGADEHYDRAT-RXN)
   2-phospho-D-glycerate <-> phosphoenolpyruvate + H2O  (cytosol)
   Genes: BUA94_RS14035

2. pyruvate kinase (PEPDEPHOS-RXN)
   H+ + phosphoenolpyruvate + ADP -> pyruvate + ATP  (cytosol)
   Genes: BUA94_RS13200

3. phosphoglycerate mutase (3PGAREARR-RXN)
   2-phospho-D-glycerate <-> 3-phospho-D-glycerate  (cytosol)
   Genes: BUA94_RS00670

4. phosphoglycerate kinase (PHOSGLYPHOS-RXN)
   3-phospho-D-glycerate + ATP <-> 3-phospho-D-glyceroyl phosphate + ADP  (cytosol)
   Genes: BUA94_RS13025

5. type I glyceraldehyde-3-phosphate dehydrogenase (GAPOXNPHOSPHN-RXN)
   D-glyceraldehyde 3-phosphate + phosphate + NAD+ <-> H+ + 3-phospho-D-glyceroyl phosphate + NADH  (cytosol)
   Genes: BUA94_RS13015

6. 2,3-bisphosphoglycerate-dependent phosphoglycerate mutase (RXN-15513)
   2-phospho-D-glycerate <-> 3-phospho-D-glycerate  (cytosol)
   Genes: BUA94_RS00670

7. fructose-bisphosphate aldolase class II (F16ALDOLASE-RXN)
   β-D-fructofuranose 1,6-bisphosphate <-> D-glyceraldehyde 3-phosphate + glycerone phosphate  (cytosol)
   Genes: BUA94_RS13030

8. triose-phosphate isomerase (TRIOSEPISOMERIZATION-RXN)
   D-glyceraldehyde 3-phosphate <-> glycerone phosphate  (cytosol)
   Genes: BUA94_RS14995

9. glucokinase (GLUCOKIN-RXN)
   D-glucopyranose + ATP -> D-glucopyranose 6-phosphate + ADP + H+  (cytosol)
   Genes: BUA94_RS01895

10. glucose-6-phosphate isomerase (PGLUCISOM-RXN)
   α-D-glucose 6-phosphate <-> β-D-fructofuranose 6-phosphate  (cytosol)
   Genes: BUA94_RS09945

Genes: BUA94_RS14035, BUA94_RS00670, BUA94_RS13030, BUA94_RS13015, BUA94_RS01895, BUA94_RS13200, BUA94_RS09945, BUA94_RS13025, BUA94_RS14995